Thiamine metabolism in Escherichia coli KTE76
Subsystem of AGORA2 Escherichia coli KTE76, a genome-scale metabolic model of Escherichia coli KTE76, version 2.01. It holds 15 reactions and 22 genes.

1. 4-amino-5-hydroxymethyl-2-methylpyrimidine synthetase
   5-amino-1-(5-phospho-D-ribosyl)imidazole + H2O → 4-Amino-5-hydroxymethyl-2-methylpyrimidine + glycolaldehyde + 0.5 O2 + phosphate  (cytosol)
   Genes: A1UO_RS03755
   MetaNetX MNXR80464

2. hydroxymethylpyrimidine kinase (ATP), EC 2.7.1.49
   4-Amino-5-hydroxymethyl-2-methylpyrimidine + ATP → 4-Amino-2-methyl-5-phosphomethylpyrimidine + ADP + H+  (cytosol)
   Genes: A1UO_RS13760
   MetaNetX MNXR2985

3. phosphomethylpyrimidine kinase, EC 2.7.4.7
   4-Amino-2-methyl-5-phosphomethylpyrimidine + ATP → 2-Methyl-4-amino-5-hydroxymethylpyrimidine diphosphate + ADP  (cytosol)
   Genes: 1182683.3.2306_18.peg
   MetaNetX MNXR69768

4. thiamine-phosphate diphosphorylase, EC 2.5.1.3
   2-Methyl-4-amino-5-hydroxymethylpyrimidine diphosphate + 4-Methyl-5-(2-phosphoethyl)-thiazole + H+ → Diphosphate + Thiamin monophosphate  (cytosol)
   Genes: A1UO_RS03760
   MetaNetX MNXR55960

5. Thiamin Phosphatase, EC 3.1.3.1, 3.1.3.100, 3.1.3.2
   H2O + Thiamin monophosphate → phosphate + Thiamin  (cytosol)
   Genes: WP_001299673.1
   KEGG R02135; MetaNetX MNXR104823

6. thiamine kinase, EC 2.7.1.89
   ATP + Thiamin → ADP + H+ + Thiamin monophosphate  (cytosol)
   Genes: A1UO_RS19140 or WP_001550954.1

7. thiamine-phosphate kinase, EC 2.7.4.16
   ATP + Thiamin monophosphate → ADP + Thiamine diphosphate  (cytosol)
   Genes: A1UO_RS22655

8. Thiamine-phosphate diphosphorylase
   2-Methyl-4-amino-5-hydroxymethylpyrimidine diphosphate + 4-Methyl-5-[2-(phosphonooxy)ethyl]-1,3-thiazole-2-carboxylate + 2 H+ ⇌ CO2 + Diphosphate + Thiamin monophosphate  (cytosol)
   Genes: 1182683.3.4426_5.peg

9. thiaminase, EC 3.5.99.2
   H2O + Thiamin → 4-Amino-5-hydroxymethyl-2-methylpyrimidine + 4-Methyl-5-(2-hydroxyethyl)-thiazole + H+  (cytosol)
   Genes: A1UO_RS21525 or WP_001237072.1 or WP_001551698.1
   MetaNetX MNXR5106

10. hydroxyethylthiazole kinase, EC 2.7.1.50
   4-Methyl-5-(2-hydroxyethyl)-thiazole + ATP → 4-Methyl-5-(2-phosphoethyl)-thiazole + ADP + H+  (cytosol)
   Genes: A1UO_RS13755 or WP_001551337.1
   MetaNetX MNXR2946

11. 4-amino-2-methyl-5-phosphomethylpyrimidine synthetase
   5-amino-1-(5-phospho-D-ribosyl)imidazole + H2O + NAD+ → 4-Amino-2-methyl-5-phosphomethylpyrimidine + 2 Formate + 3 H+ + NADH  (cytosol)
   MetaNetX MNXR68362

12. 4-amino-2-methyl-5-phosphomethylpyrimidine synthetase
   5-amino-1-(5-phospho-D-ribosyl)imidazole + S-Adenosyl-L-methionine → 4-Amino-2-methyl-5-phosphomethylpyrimidine + carbon monoxide + 5-Deoxyadenosine + Formate + 2 H+ + L-methionine  (cytosol)
   Genes: 1182683.3.4427_16.peg

13. tRNA uracil 4-sulfurtransferase
   Adenylyl-[ThiS protein] + S-sulfanylcysteine-[IscS protein] + NADPH ⇌ AMP + HS-[IscS protein] + NADP+ + Thiocarboxy-[ThiS protein]  (cytosol)
   Genes: 1182683.3.413_15.peg

14. Thiazole synthase
   1-deoxy-D-xylulose 5-phosphate + Iminoglycine + Thiocarboxy-[ThiS protein] ⇌ 2-[(2R,5Z)-2-Carboxy-4-methylthiazol-5(2H)-ylidene]ethyl phosphate + 2 H2O + H+ + [ThiS protein]  (cytosol)
   Genes: 1182683.3.4423.peg

15. thiazole phosphate synthesis
   ATP + L-cysteine + 1-deoxy-D-xylulose 5-phosphate + L-tyrosine → 4-Hydroxy-benzyl alcohol + 4-Methyl-5-(2-phosphoethyl)-thiazole + L-alanine + AMP + CO2 + H2O + H+ + Diphosphate  (cytosol)
   Genes: A1UO_RS03775 and (WP_001166230.1 or A1UO_RS03770) and WP_000144587.1 and unknown gene and A1UO_RS03765 and unknown gene
   MetaNetX MNXR69971